One subsystem of filtered-Reactions.tbl (DriesClose/Validation-PaRMMoSaHN), a genome-scale metabolic model of an organism or community that the file does not name: 7 reactions and 3 genes.

- H2O + L-Cysteine → H+ + Pyruvate + NH3 + H2S in the cytosol. L-Cysteine hydrogen-sulfide-lyase (deaminating; pyruvate-forming) (EC 4.4.1.1, 4.2.1.15), encoded by KDHFCO_00490 or KDHFCO_09215 or KDHFCO_11355.
- H2O + L-Cystine ⇌ Pyruvate + NH3 + Thiocysteine in the cytosol. L-Cystine L-Cysteine-lyase (deaminating) (EC 4.4.1.1, 4.2.1.15), encoded by KDHFCO_00490 or KDHFCO_09215 or KDHFCO_11355.
- H2O + Cystathionine → Pyruvate + NH3 + Homocysteine in the cytosol. Cystathionine L-homocysteine-lyase (deaminating) (EC 4.4.1.13, 4.4.1.6, 4.4.1.8), encoded by KDHFCO_00490 or KDHFCO_09215.
- H2O + Selenocystathionine → Pyruvate + NH3 + Selenohomocysteine in the cytosol. Selenocystathionine L-homocysteine-lyase (deaminating) (EC 4.4.1.13, 4.4.1.6, 4.4.1.8), encoded by KDHFCO_00490 or KDHFCO_09215.
- H2O + H+ + S-Alkyl-L-cysteine → Pyruvate + NH3 + Alkyl thiol in the cytosol. S-Alkyl-L-cysteine alkylthiol-lyase (deaminating) (EC 4.4.1.13, 4.4.1.6, 4.4.1.8), encoded by KDHFCO_00490 or KDHFCO_09215.
- H2O + H+ + S-Aryl-L-cysteine → Pyruvate + NH3 + RSH in the cytosol. RS-CH2-CH(NH3+)COO- thiol-lyase (deaminating) (EC 4.4.1.13, 4.4.1.6, 4.4.1.8), encoded by KDHFCO_00490 or KDHFCO_09215.
- H2O + (2R)-2-azaniumyl-4-{[(2R)-2-azaniumyl-2-carboxylatoethyl]sulfanyl}butanoate → Pyruvate + NH3 + Homocysteine in the cytosol. L-cystathionine L-homocysteine-lyase (deaminating; pyruvate-forming) (EC 4.4.1.13, 4.4.1.6, 4.4.1.8), encoded by KDHFCO_00490 or KDHFCO_09215.

Subsystem: felinine and 3-methyl-3-sulfanylbutan-1-ol biosynthesis